One subsystem of model_PCC7942_SER_SOLARIS (yazid-hoblos/SOLARIS), a genome-scale metabolic model of an organism or community that the file does not name: 22 reactions and 23 genes.
The model file names no subsystems; reactions are grouped by the subsystem or pathway that their identifiers have in BiGG, VMH, KEGG or MetaCyc, so a group may be only a fragment of its pathway.

- H2O + IMP + NAD+ → H+ + NADH + Xanthosine 5'-phosphate in the cytosol. IMP dehydrogenase (EC 1.1.1.205), encoded by SYNPCC7942_RS09290.
- ATP + L-Glutamine + H2O + Xanthosine 5'-phosphate ⇌ AMP + L-Glutamate + GMP + 2 H+ + Diphosphate in the cytosol. GMP synthase (EC 6.3.5.2), encoded by SYNPCC7942_RS00960.
- (S)-Dihydroorotate [cytosol] + Plastoquinone [thylakoid membrane] → Orotate [cytosol] + Plastoquinol [thylakoid membrane]. Dihydoorotic acid dehydrogenase (plastoquinone), encoded by SYNPCC7942_RS01475.
- Orotidine 5'-phosphate + Diphosphate ⇌ Orotate + 5-Phospho-alpha-D-ribose 1-diphosphate in the cytosol. Orotate phosphoribosyltransferase (EC 2.4.2.10), encoded by SYNPCC7942_RS13200.
- L-Glutamine + H2O + 5-Phospho-alpha-D-ribose 1-diphosphate → L-Glutamate + Diphosphate + 5-Phospho-beta-D-ribosylamine in the cytosol. Glutamine phosphoribosyldiphosphate amidotransferase (EC 2.4.2.14), encoded by SYNPCC7942_RS00020.
- ATP + Glycine + 5-Phospho-beta-D-ribosylamine → ADP + N1-(5-Phospho-D-ribosyl)glycinamide + H+ + Phosphate in the cytosol. Phosphoribosylglycinamide synthase (EC 6.3.4.13), encoded by SYNPCC7942_RS04760.
- 10-Formyltetrahydrofolate + N1-(5-Phospho-D-ribosyl)glycinamide → N2-Formyl-N1-(5-phospho-D-ribosyl)glycinamide + H+ + 5,6,7,8-Tetrahydrofolate in the cytosol. Phosphoribosylglycinamide formyltransferase (EC 2.1.2.2), encoded by SYNPCC7942_RS04925.
- ATP + N2-Formyl-N1-(5-phospho-D-ribosyl)glycinamide + L-Glutamine + H2O → ADP + 2-(Formamido)-N1-(5-phospho-D-ribosyl)acetamidine + L-Glutamate + H+ + Phosphate in the cytosol. Phosphoribosylformylglycinamidine synthase (EC 6.3.5.3), encoded by SYNPCC7942_RS00015 and SYNPCC7942_RS04230 and SYNPCC7942_RS04235.
- ATP + 2-(Formamido)-N1-(5-phospho-D-ribosyl)acetamidine → ADP + 5-amino-1-(5-phospho-D-ribosyl)imidazole + 2 H+ + Phosphate in the cytosol. Phosphoribosylaminoimidazole synthase (EC 6.3.3.1), encoded by SYNPCC7942_RS04395.
- 5-amino-1-(5-phospho-D-ribosyl)imidazole + ATP + Bicarbonate → 5-phosphoribosyl-5-carboxyaminoimidazole + ADP + H+ + Phosphate in the cytosol. Phosphoribosylaminoimidazole carboxylase (EC 6.3.4.18), encoded by SYNPCC7942_RS07305.
- 5-amino-1-(5-phospho-D-ribosyl)imidazole-4-carboxylate ⇌ 5-phosphoribosyl-5-carboxyaminoimidazole in the cytosol. Phosphoribosylaminoimidazole carboxylase (mutase rxn) (EC 5.4.99.18), encoded by SYNPCC7942_RS02255.
- ATP + Formate + N1-(5-Phospho-D-ribosyl)glycinamide → ADP + N2-Formyl-N1-(5-phospho-D-ribosyl)glycinamide + H+ + Phosphate in the cytosol. GAR transformylase-T (EC 2.1.2.-), encoded by SYNPCC7942_RS03015.
- H+ + Orotidine 5'-phosphate → CO2 + UMP in the cytosol. Orotidine-5'-phosphate decarboxylase (EC 4.1.1.23), encoded by SYNPCC7942_RS13055.
- (S)-Dihydroorotate + H2O ⇌ N-Carbamoyl-L-aspartate + H+ in the cytosol. Dihydroorotase (EC 3.5.2.3), encoded by SYNPCC7942_RS02485.
- L-Aspartate + Carbamoyl phosphate ⇌ N-Carbamoyl-L-aspartate + H+ + Phosphate in the cytosol. Aspartate carbamoyltransferase (EC 2.1.3.2), encoded by SYNPCC7942_RS02475 and SYNPCC7942_RS03430.
- H2O + IMP ⇌ 5-Formamido-1-(5-phospho-D-ribosyl)imidazole-4-carboxamide in the cytosol. IMP cyclohydrolase (EC 2.1.2.3, 3.5.4.10), encoded by SYNPCC7942_RS02020.
- 5-amino-1-(5-phospho-D-ribosyl)imidazole-4-carboxylate + L-Aspartate + ATP ⇌ (S)-2-[5-Amino-1-(5-phospho-D-ribosyl)imidazole-4-carboxamido]succinate + ADP + H+ + Phosphate in the cytosol. Phosphoribosylaminoimidazolesuccinocarboxamide synthase (EC 6.3.2.6), encoded by SYNPCC7942_RS04770.
- (S)-2-[5-Amino-1-(5-phospho-D-ribosyl)imidazole-4-carboxamido]succinate ⇌ 5-Amino-1-(5-Phospho-D-ribosyl)imidazole-4-carboxamide + Fumarate in the cytosol. Adenylosuccinate lyase (EC 4.3.2.2), encoded by SYNPCC7942_RS01605.
- 10-Formyltetrahydrofolate + 5-Amino-1-(5-Phospho-D-ribosyl)imidazole-4-carboxamide → 5-Formamido-1-(5-phospho-D-ribosyl)imidazole-4-carboxamide + 5,6,7,8-Tetrahydrofolate in the cytosol. Phosphoribosylaminoimidazolecarboxamide formyltransferase (EC 2.1.2.3), encoded by SYNPCC7942_RS02020.
- L-Aspartate + GTP + IMP → N6-(1,2-Dicarboxyethyl)-AMP + GDP + 2 H+ + Phosphate in the cytosol. Adenylosuccinate synthase (EC 6.3.4.4), encoded by SYNPCC7942_RS12245.
- N6-(1,2-Dicarboxyethyl)-AMP → AMP + Fumarate in the cytosol. Adenylsuccinate lyase (EC 4.3.2.2), encoded by SYNPCC7942_RS01605.
- ATP + L-Glutamine + H2O + UTP → ADP + CTP + L-Glutamate + 2 H+ + Phosphate in the cytosol. CTP synthase (glutamine) (EC 6.3.4.2), encoded by SYNPCC7942_RS09920.

Genes: SYNPCC7942_RS09290, SYNPCC7942_RS07305, SYNPCC7942_RS01475, SYNPCC7942_RS04925, SYNPCC7942_RS02020, SYNPCC7942_RS04760, SYNPCC7942_RS13055, SYNPCC7942_RS01605, SYNPCC7942_RS04395, SYNPCC7942_RS02485, SYNPCC7942_RS02255, SYNPCC7942_RS03015, SYNPCC7942_RS02475, SYNPCC7942_RS03430, SYNPCC7942_RS04770, SYNPCC7942_RS00015, SYNPCC7942_RS04230, SYNPCC7942_RS04235, SYNPCC7942_RS00020, SYNPCC7942_RS00960, SYNPCC7942_RS13200, SYNPCC7942_RS12245, SYNPCC7942_RS09920

Subsystem: Purine and Pyrimidine Biosynthesis